Fatty acid elongation in Roseburia inulinivorans
Subsystem of 360807.0 (lanl/friendlyNets), a genome-scale metabolic model of Roseburia inulinivorans. It holds 6 reactions and 1 gene.
The model file names no subsystems; reactions are grouped by the subsystem or pathway that their identifiers have in BiGG, VMH, KEGG or MetaCyc, so a group may be only a fragment of its pathway.

- Hexanoyl-CoA + Acetyl-CoA ⇌ 3-Oxooctanoyl-CoA + CoA in the cytosol. Hexanoyl-CoA:acetyl-CoA C-acyltransferase (EC 2.3.1.16), encoded by WP_055301688.1.
- Octanoyl-CoA + Acetyl-CoA ⇌ 3-Oxodecanoyl-CoA + CoA in the cytosol. Octanoyl-CoA:acetyl-CoA C-acyltransferase (EC 2.3.1.16), encoded by WP_055301688.1 or WP_055301688.1.
- Myristoyl-CoA + Acetyl-CoA ⇌ 3-Oxopalmitoyl-CoA + CoA in the cytosol. myristoyl-CoA:acetylCoA C-myristoyltransferase (EC 2.3.1.155, 2.3.1.16), encoded by WP_055301688.1.
- Decanoyl-CoA + Acetyl-CoA ⇌ 3-Oxododecanoyl-CoA + CoA in the cytosol. Decanoyl-CoA:acetyl-CoA C-acyltransferase (EC 2.3.1.16), encoded by WP_055301688.1 or WP_055301688.1.
- Butyryl-CoA + Acetyl-CoA ⇌ 3-Oxohexanoyl-CoA + CoA in the cytosol. butanoyl-CoA:acetyl-CoA C-butanoyltransferase (EC 2.3.1.16, 2.3.1.9), encoded by WP_055301688.1 or WP_055301688.1.
- Lauroyl-CoA + Acetyl-CoA ⇌ 3-Oxotetradecanoyl-CoA + CoA in the cytosol. Lauroyl-CoA:acetyl-CoA C-acyltransferase (EC 2.3.1.16), encoded by WP_055301688.1 or WP_055301688.1.